Pathway: Protein export - Candidatus Arthromitus sp. SFB-mouse-Japan
KEGG pathway asf03060
Organism: Candidatus Arthromitus sp. SFB-mouse-Japan (Prokaryotes > Bacteria > Clostridia > Neoarthromitus)
Derived from the reference map by orthology, which does not show that the pathway is active here.
Class: Genetic Information Processing > Folding, sorting and degradation

Genes
* SFBM_1376: preprotein translocase secY subunit [K03076]
* SFBM_1409: hypothetical protein [K03073]
* SFBM_0201: preprotein translocase subunit SecG [K03075]
* SFBM_0862: protein export protein SecD [K03072]
* SFBM_0861: protein-export membrane protein SecF [K03074]
* SFBM_0866: preprotein translocase, YajC subunit [K03210]
* SFBM_1512: stage III sporulation protein J [K03217]
* secA (SFBM_1265): preprotein translocase subunit SecA [K03070; EC 7.4.2.8]
* ffh (SFBM_0668): signal recognition particle protein [K03106; EC 3.6.5.4]
* ftsY (SFBM_0666): signal recognition particle-docking protein FtsY [K03110]
* SFBM_0149: signal peptidase I [K03100; EC 3.4.21.89]
* SFBM_0325: signal peptidase I [K03100; EC 3.4.21.89]
* SFBM_1252: membrane protein [K03101; EC 3.4.23.36]
